C_symbiosum (DriesClose/Validation-PaRMMoSaHN): mono-trans, poly-cis decaprenyl phosphate biosynthesis
Organism: an organism or community that the file does not name
4 reactions and 2 genes.

reaction | equation | compartment | EC | gene rule | PMID
rxn00830_c0: Isopentenyl-diphosphate delta3-delta2-isomerase | Isopentenyldiphosphate <=> DMAPP | cytosol | 5.3.3.2 | - | -
rxn01213_c0: Dimethylallyl-diphosphate:isopentenyl-diphosphate | Isopentenyldiphosphate + DMAPP <=> PPi + H+ + Geranyldiphosphate | cytosol | 2.5.1.1 | NOEMGP_07475 | -
rxn13773_c0: Isopentenyl phosphate isomerase | Isopentenyl phosphate <=> DMAP | cytosol | 5.3.3.2 | - | -
rxn16106_c0: (2Z,6E)-farnesyl-diphosphate:isopentenyl-diphosphate farnesylcistransferase (adding 7 isopentenyl units) | 7 Isopentenyldiphosphate + (2Z,6E)-Farnesyl diphosphate => 7 PPi + 9 H+ + (2Z,6Z,10Z,14Z,18Z,22Z,26Z,30Z,34E)-Decaprenyl diphosphate | cytosol | 2.5.1.86 | NOEMGP_01675 | -